A KEGG organism pathway
Organism: Halobacterium salinarum NRC-34001 (Prokaryotes > Archaea > Methanobacteriota > Halobacterium)
The steps and any description are KEGG's general ones. This genome's genes are matched to them by orthology.

[Genes]
- LJ422_07340: 5-formyltetrahydrofolate cyclo-ligase [K01934; EC 6.3.3.2]
- LJ422_05770: serine hydroxymethyltransferase [K00600; EC 2.1.2.1]

The pathway described above: Folate transport and metabolism - Halobacterium salinarum NRC-34001
KEGG pathway hanr04981
Class: Organismal Systems > Digestive system
